Pseudomonas_aeruginosa_T52373_SEED_model (liaochen1988/Source_code_for_Pseudomonas_Metabolomics_Paper): Pyrimidine metabolism
Organism: Pseudomonas aeruginosa
39 reactions and 40 genes.
The model file names no subsystems; reactions are grouped by the subsystem or pathway that their identifiers have in BiGG, VMH, KEGG or MetaCyc, so a group may be only a fragment of its pathway.

1. ATP:CMP phosphotransferase (rxn00364_c0), EC 2.7.4.14, 2.7.4.25
   ATP + CMP + H+ <=> ADP + CDP  (cytosol_0)
   Genes: fig|287.6632.peg.1842

2. 2'-Deoxycytidine diphosphate:oxidized-thioredoxin 2'-oxidoreductase (rxn06076_c0), EC 1.17.4.1
   CDP + trdrd => H2O + dCDP + trdox  (cytosol_0)
   Genes: fig|287.6632.peg.4051 or fig|287.6632.peg.4050

3. ATP dCDP phosphotransferase (rxn01673_c0), EC 2.7.4.6
   ATP + dCDP <=> ADP + dCTP  (cytosol_0)
   Genes: fig|287.6632.peg.1186

4. dCTP aminohydrolase (rxn01672_c0), EC 3.5.4.13
   H2O + H+ + dCTP => NH3 + dUTP  (cytosol_0)
   Genes: fig|287.6632.peg.1507

5. ATP dUDP phosphotransferase (rxn01678_c0), EC 2.7.4.6
   ATP + dUDP <=> ADP + dUTP  (cytosol_0)
   Genes: fig|287.6632.peg.1186

6. dUTP nucleotidohydrolase (rxn01519_c0), EC 3.6.1.19, 3.6.1.23
   H2O + dUTP => PPi + 2 H+ + dUMP  (cytosol_0)
   Genes: fig|287.6632.peg.5664 or (fig|287.6632.peg.3186 or fig|287.6632.peg.3185)

7. ATP dUMP phosphotransferase (rxn01517_c0), EC 2.7.4.4, 2.7.4.9
   ATP + H+ + dUMP <=> ADP + dUDP  (cytosol_0)
   Genes: fig|287.6632.peg.1347 or fig|287.6632.peg.5679

8. 5,10-Methylenetetrahydrofolate:dUMP C-methyltransferase (rxn01520_c0), EC 2.1.1.45
   5-10-Methylenetetrahydrofolate + dUMP => dTMP + Dihydrofolate  (cytosol_0)
   Genes: fig|287.6632.peg.366

9. ATP:dTMP phosphotransferase (rxn01513_c0), EC 2.7.4.12, 2.7.4.13, 2.7.4.9
   ATP + H+ + dTMP <=> ADP + dTDP  (cytosol_0)
   Genes: fig|287.6632.peg.2047

10. ATP dTDP phosphotransferase (rxn01512_c0), EC 2.7.4.6
   ATP + dTDP <=> ADP + TTP  (cytosol_0)
   Genes: fig|287.6632.peg.1186

11. ATP dCMP phosphotransferase (rxn01219_c0), EC 2.7.4.14, 2.7.4.25
   ATP + H+ + dCMP <=> ADP + dCDP  (cytosol_0)
   Genes: fig|287.6632.peg.1842

12. NADPH oxidized thioredoxin oxidoreductase (rxn05289_c0), EC 1.6.4.5, 1.8.1.9
   NADPH + H+ + trdox <=> NADP + trdrd  (cytosol_0)
   Genes: fig|287.6632.peg.809 or fig|287.6632.peg.2433 or fig|287.6632.peg.4367

13. 2 Deoxyuridine 5 triphosphate oxydized thioredoxin 2 oxidoreductase (rxn05235_c0), EC 1.17.4.2
   CTP + trdrd => H2O + dCTP + trdox  (cytosol_0)
   Genes: fig|287.6632.peg.3224

14. 2 Deoxyuridine 5 triphosphate oxydized thioredoxin 2 oxidoreductase (rxn05236_c0), EC 1.17.4.2
   UTP + trdrd => H2O + dUTP + trdox  (cytosol_0)
   Genes: fig|287.6632.peg.3224

15. 2 Deoxyuridine 5 diphosphate oxidized thioredoxin 2 oxidoreductase (rxn06075_c0), EC 1.17.4.1
   UDP + trdrd => H2O + dUDP + trdox  (cytosol_0)
   Genes: fig|287.6632.peg.4051 or fig|287.6632.peg.4050

16. ATP CDP phosphotransferase (rxn00409_c0), EC 2.7.4.6
   ATP + CDP <=> ADP + CTP  (cytosol_0)
   Genes: fig|287.6632.peg.1186

17. UTP:ammonia ligase(ADP-forming) (rxn00410_c0), EC 6.3.4.2
   ATP + NH3 + UTP <=> ADP + Phosphate + CTP + 2 H+  (cytosol_0)
   Genes: fig|287.6632.peg.1364 or fig|287.6632.peg.1483

18. CTP aminohydrolase (rxn00407_c0), EC 3.5.4.13
   H2O + CTP + H+ => NH3 + UTP  (cytosol_0)
   Genes: fig|287.6632.peg.1507

19. UTP L glutamine amido ligase ADP forming (rxn00412_c0), EC 6.3.4.2
   H2O + ATP + L-Glutamine + UTP => ADP + Phosphate + L-Glutamate + CTP + 2 H+  (cytosol_0)
   Genes: fig|287.6632.peg.1364 or fig|287.6632.peg.1483

20. ATP UDP phosphotransferase (rxn00117_c0), EC 2.7.4.6
   ATP + UDP <=> ADP + UTP  (cytosol_0)
   Genes: fig|287.6632.peg.1186

21. Cytosine aminohydrolase (rxn00717_c0), EC 3.5.4.1
   H2O + H+ + Cytosine => NH3 + Uracil  (cytosol_0)
   Genes: fig|287.6632.peg.467

22. UMP diphosphate phospho alpha D ribosyltransferase (rxn00711_c0), EC 2.4.2.9
   Uracil + PRPP => PPi + H+ + UMP  (cytosol_0)
   Genes: (fig|287.6632.peg.4940 or fig|287.6632.peg.4939) and fig|287.6632.peg.431

23. ATP UMP phosphotransferase (rxn00119_c0), EC 2.7.4.14, 2.7.4.22, 2.7.4.4
   ATP + H+ + UMP <=> ADP + UDP  (cytosol_0)
   Genes: fig|287.6632.peg.1347 or fig|287.6632.peg.1315 or fig|287.6632.peg.5679

24. (S)-Dihydroorotate amidohydrolase (rxn01465_c0), EC 3.5.2.3
   H2O + S-Dihydroorotate <=> H+ + N-Carbamoyl-L-aspartate  (cytosol_0)
   Genes: (fig|287.6632.peg.429 or fig|287.6632.peg.5894 or fig|287.6632.peg.1481) or fig|287.6632.peg.5422

25. ITP:cytidine 5'-phosphotransferase (rxn00707_c0), EC 2.7.1.48
   ITP + Cytidine <=> CMP + H+ + IDP  (cytosol_0)
   Genes: fig|287.6632.peg.1842

26. thymidine phosphate deoxy alpha D ribosyltransferase (rxn01146_c0), EC 2.4.2.2, 2.4.2.4
   Phosphate + Thymidine <=> Thymine + deoxyribose-1-phosphate  (cytosol_0)
   Genes: fig|287.6632.peg.4808

27. 5-Methylcytosine aminohydrolase (rxn01025_c0), EC 3.5.4.1
   H2O + H+ + 5-Methylcytosine => NH3 + Thymine  (cytosol_0)
   Genes: fig|287.6632.peg.467

28. P1 P4 bis5 uridyl tetraphosphate uridylohydrolase (rxn00714_c0), EC 3.6.1.17
   H2O + UppppU => UTP + H+ + UMP  (cytosol_0)
   Genes: fig|287.6632.peg.3895 or fig|287.6632.peg.682 or fig|287.6632.peg.1705

29. hydrogen carbonate L glutamine amido ligase ADP forming carbamate phosphorylating (rxn00414_c0), EC 6.3.5.5
   H2O + 2 ATP + L-Glutamine + H2CO3 => 2 ADP + Phosphate + L-Glutamate + 2 H+ + Carbamoylphosphate  (cytosol_0)
   Genes: fig|287.6632.peg.5072 and fig|287.6632.peg.5074

30. Carbamoyl-phosphate:L-aspartate carbamoyltransferase (rxn01018_c0), EC 2.1.3.2
   L-Aspartate + Carbamoylphosphate => Phosphate + H+ + N-Carbamoyl-L-aspartate  (cytosol_0)
   Genes: fig|287.6632.peg.430

31. Deoxycytidine aminohydrolase (rxn01800_c0), EC 3.5.4.14, 3.5.4.5
   H2O + H+ + Deoxycytidine => NH3 + Deoxyuridine  (cytosol_0)
   Genes: fig|287.6632.peg.3366

32. 5,6-Dihydrouracil amidohydrolase (rxn01626_c0), EC 3.5.2.2
   H2O + Hydrouracil => H+ + 3-Ureidopropanoate  (cytosol_0)
   Genes: fig|287.6632.peg.471

33. N-Carbamoyl-beta-alanine amidohydrolase (rxn00654_c0), EC 3.5.1.6
   H2O + 2 H+ + 3-Ureidopropanoate => CO2 + NH3 + beta-Alanine  (cytosol_0)
   Genes: fig|287.6632.peg.476

34. Cytidine aminohydrolase (rxn01368_c0), EC 3.5.4.5
   H2O + H+ + Cytidine => NH3 + Uridine  (cytosol_0)
   Genes: fig|287.6632.peg.3366

35. 5,6-Dihydrothymine amidohydrolase (rxn02190_c0), EC 3.5.2.2
   H2O + Dihydrothymine => H+ + 3-Ureidoisobutyrate  (cytosol_0)
   Genes: fig|287.6632.peg.471

36. 3-Ureidoisobutyrate amidohydrolase (rxn03188_c0), EC 3.5.1.6
   H2O + 2 H+ + 3-Ureidoisobutyrate => CO2 + NH3 + 3-Aminoisobutanoate  (cytosol_0)
   Genes: fig|287.6632.peg.476

37. S dihydroorotate NAD oxidoreductase (rxn01361_c0), EC 1.3.1.14, 1.3.3.2
   S-Dihydroorotate + NAD => Orotate + NADH + H+  (cytosol_0)
   Genes: unknown gene

38. Orotidine 5 phosphate diphosphate phospho alpha D ribosyl transferase (rxn01362_c0), EC 2.4.2.10
   PRPP + Orotate => PPi + H+ + Orotidylic acid  (cytosol_0)
   Genes: fig|287.6632.peg.5674 or fig|287.6632.peg.1894

39. orotidine 5 phosphate carboxy lyase UMP forming (rxn00710_c0), EC 4.1.1.23
   H+ + Orotidylic acid => CO2 + UMP  (cytosol_0)
   Genes: fig|287.6632.peg.2139

Genes: fig|287.6632.peg.1842, fig|287.6632.peg.1186, fig|287.6632.peg.476, fig|287.6632.peg.3224, fig|287.6632.peg.2139, fig|287.6632.peg.467, fig|287.6632.peg.5674, fig|287.6632.peg.1894, fig|287.6632.peg.429, fig|287.6632.peg.5894, fig|287.6632.peg.1481, fig|287.6632.peg.5422, fig|287.6632.peg.4808, fig|287.6632.peg.4940, fig|287.6632.peg.4939, fig|287.6632.peg.431, fig|287.6632.peg.1364, fig|287.6632.peg.1483, fig|287.6632.peg.430, fig|287.6632.peg.3895, fig|287.6632.peg.682, fig|287.6632.peg.1705, fig|287.6632.peg.1507, fig|287.6632.peg.5072, fig|287.6632.peg.5074, fig|287.6632.peg.1347, fig|287.6632.peg.5679, fig|287.6632.peg.3366, fig|287.6632.peg.471, fig|287.6632.peg.4051, fig|287.6632.peg.4050, fig|287.6632.peg.1315, fig|287.6632.peg.5664, fig|287.6632.peg.3186, fig|287.6632.peg.3185, fig|287.6632.peg.2047, fig|287.6632.peg.809, fig|287.6632.peg.2433, fig|287.6632.peg.4367, fig|287.6632.peg.366